1193532.0 (lanl/friendlyNets): biotin biosynthesis I
Organism: uncultured Butyricicoccus sp.
6 reactions and 6 genes.
The model file names no subsystems; reactions are grouped by the subsystem or pathway that their identifiers have in BiGG, VMH, KEGG or MetaCyc, so a group may be only a fragment of its pathway.

1. 3-oxo-glutaryl-[acp] methyl ester synthase
   Malonyl-acp-methyl-ester + Malonyl-acyl-carrierprotein- <=> CO2 + ACP + 3-Ketoglutaryl-ACP-methyl-ester  (cytosol)
   Genes: SCJ18264.1 or SCJ20271.1

2. 3-oxo-glutaryl-[acp] methyl ester reductase, EC 1.1.1.100
   3-Ketoglutaryl-ACP-methyl-ester + NADPH + H+ <=> 3-Hydroxyglutaryl-ACP-methyl-ester + NADP  (cytosol)
   Genes: SCJ18222.1

3. RXN-11477, EC 4.2.1.59
   3-Hydroxyglutaryl-ACP-methyl-ester => Enoylglutaryl-ACP-methyl-esters + H2O  (cytosol)
   Genes: SCJ18312.1

4. 3-oxo-pimeloyl-[acp] methyl ester reductase, EC 1.1.1.100
   3-Ketopimeloyl-ACP-methyl-esters + NADPH + H+ <=> NADP + 3-hydroxypimeloyl-ACP-methyl-esters  (cytosol)
   Genes: SCI75122.1 or SCJ18222.1

5. RXN-11481, EC 4.2.1.59
   3-hydroxypimeloyl-ACP-methyl-esters => Enoylpimeloyl-ACP-methyl-esters + H2O  (cytosol)
   Genes: SCJ18312.1

6. biotin synthase, EC 2.8.1.6
   2 S-Adenosyl-L-methionine + L-Cysteine + Dethiobiotin => L-Alanine + 2 L-Methionine + BIOT + 2 5'-Deoxyadenosine  (cytosol)
   Genes: SCI67461.1

Genes: SCJ18222.1, SCJ18312.1, SCJ18264.1, SCJ20271.1, SCI75122.1, SCI67461.1